Nucleotide interconversion in Ruminococcaceae nov ERR2221393
Subsystem of AGORA2 Ruminococcaceae nov ERR2221393, a genome-scale metabolic model of Ruminococcaceae nov ERR2221393, version 2.01. It holds 40 reactions and 19 genes.

reaction | equation | compartment | EC | gene rule | PMID
ADD: adenine deaminase | Adenine + Water + proton => Hypoxanthine + Ammonium | cytosol | 3.5.4.2 | ERR2221393.contigs.RAST.CDS.1377 | -
ADK1: Adenylate Kinase | AMP + ATP <=> 2 ADP | cytosol | 2.7.4.3 | ERR2221393.contigs.RAST.CDS.1492 | -
ADPRDP: ADPribose Diphosphatase | ADPribose + Water => AMP + 2 proton + alpha-D-Ribose 5-phosphate | cytosol | 3.6.1.13 | ERR2221393.contigs.RAST.CDS.1201 | -
ADSS: Adenylosuccinate Synthase | L-aspartate + GTP + IMP => N6-(1,2-Dicarboxyethyl)-AMP + GDP + 2 proton + hydrogenphosphate | cytosol | 6.3.4.4 | ERR2221393.contigs.RAST.CDS.1322 | -
BPNT: 3, 5-Bisphosphate Nucleotidase | Water + adenosine 3,5-bismonophosphate(4-) => AMP + hydrogenphosphate | cytosol | 3.1.3.7, 3.1.3.97 | - | -
CYTK1: Cytidylate Kinase (CMP) | ATP + CMP <=> ADP + CDP | cytosol | 2.7.4.14, 2.7.4.25 | ERR2221393.contigs.RAST.CDS.1702 or ERR2221393.contigs.RAST.CDS.2272 | -
NDPK3: Nucleoside-Diphosphate Kinase (ATP:CDP) | ATP + CDP <=> ADP + CTP | cytosol | 2.7.4.6 | ERR2221393.contigs.RAST.CDS.2089 | -
RNTR3: ribonucleoside-triphosphate reductase (CTP) | CTP + Reduced thioredoxin => dCTP + Water + Oxidized thioredoxin | cytosol | 1.17.4.2 | ERR2221393.contigs.RAST.CDS.2576 | -
NDPK7: Nucleoside-Diphosphate Kinase (ATP:dCDP) | ATP + dCDP <=> ADP + dCTP | cytosol | 2.7.4.6 | ERR2221393.contigs.RAST.CDS.2089 | -
CYTK2: Cytidylate Kinase (dCMP) | ATP + dCMP <=> ADP + dCDP | cytosol | 2.7.4.13, 2.7.4.14, 2.7.4.25 | ERR2221393.contigs.RAST.CDS.2272 or ERR2221393.contigs.RAST.CDS.1702 | -
DGK1: Deoxyguanylate Kinase (dGMP:ATP) | ATP + dGMP <=> ADP + dGDP | cytosol | 2.7.4.12, 2.7.4.13, 2.7.4.8 | ERR2221393.contigs.RAST.CDS.631 | -
NDPK5: Nucleoside-Diphosphate Kinase (ATP:dGDP) | ATP + dGDP <=> ADP + dGTP | cytosol | 2.7.4.6 | ERR2221393.contigs.RAST.CDS.2089 | -
NTPTP1: Nucleoside triphosphate tripolyhydrolase | dGTP + Water => Deoxyguanosine + triphosphate(5-) | cytosol | 3.1.5.1 | ERR2221393.contigs.RAST.CDS.890 | -
ADK2: adenylate kinase (Inorganic triphosphate) | AMP + triphosphate(5-) <=> ADP + Diphosphate | cytosol | 2.7.4.3 | ERR2221393.contigs.RAST.CDS.1492 | -
DTMPK: DTMP Kinase | ATP + dTMP => ADP + dTDP | cytosol | 2.7.4.12, 2.7.4.13, 2.7.4.9 | ERR2221393.contigs.RAST.CDS.1125 | -
NDPK4: Nucleoside-Diphosphate Kinase (ATP:dTDP) | ATP + dTDP <=> ADP + dTTP | cytosol | 2.7.4.6 | ERR2221393.contigs.RAST.CDS.2089 | -
IMPD: IMP Dehydrogenase | Water + IMP + Nicotinamide adenine dinucleotide => proton + Nicotinamide adenine dinucleotide - reduced + Xanthosine 5-phosphate | cytosol | 1.1.1.205 | ERR2221393.contigs.RAST.CDS.1849 | -
GMPS2: GMP Synthase | ATP + L-glutamine + Water + Xanthosine 5-phosphate => AMP + L-glutamate + GMP + 2 proton + Diphosphate | cytosol | 6.3.5.2 | ERR2221393.contigs.RAST.CDS.1319 or ERR2221393.contigs.RAST.CDS.1168 or ERR2221393.contigs.RAST.CDS.348 or ERR2221393.contigs.RAST.CDS.705 | -
GK1: Guanylate Kinase (GMP:ATP) | ATP + GMP <=> ADP + GDP | cytosol | 2.7.4.8 | ERR2221393.contigs.RAST.CDS.631 | -
GK2: guanylate kinase (GMPdATP) | dATP + GMP <=> dADP + GDP | cytosol | 2.7.4.8 | ERR2221393.contigs.RAST.CDS.631 | -
NDPK8: Nucleoside-Diphosphate Kinase (ATP:dADP) | ATP + dADP <=> ADP + dATP | cytosol | 2.7.4.6 | ERR2221393.contigs.RAST.CDS.2089 | -
r0345: ATP:AMP Phosphotransferase Ec:2.7.4.11 | ATP + dAMP(2-) <=> ADP + dADP | cytosol | 2.7.4.11 | ERR2221393.contigs.RAST.CDS.1492 | -
NTD9: 5-Nucleotidase (GMP) | GMP + Water => Guanosine + hydrogenphosphate | cytosol | 3.1.3.5 | ERR2221393.contigs.RAST.CDS.746 | -
GNNUC: Guanosine ribohydrolase | Guanosine + Water => Guanine + D-ribose | cytosol | 3.2.2.1 | ERR2221393.contigs.RAST.CDS.2511 | -
NTD10: 5-Nucleotidase (XMP) | Water + Xanthosine 5-phosphate => hydrogenphosphate + xanthosine | cytosol | 3.1.3.5 | ERR2221393.contigs.RAST.CDS.746 | -
XTSNH: Xanthosine hydrolase | Water + xanthosine => D-ribose + Xanthine | cytosol | 3.2.2.8 | ERR2221393.contigs.RAST.CDS.2511 | -
INSH: Inosine hydrolase | Water + Inosine => Hypoxanthine + D-ribose | cytosol | 3.2.2.8 | ERR2221393.contigs.RAST.CDS.2511 | -
NDPK1: Nucleoside-Diphosphate Kinase (ATP:GDP) | ATP + GDP <=> ADP + GTP | cytosol | 2.7.4.6 | ERR2221393.contigs.RAST.CDS.2089 | -
NDPK2: Nucleoside-Diphosphate Kinase (ATP:UDP) | ATP + UDP <=> ADP + UTP | cytosol | 2.7.4.6 | ERR2221393.contigs.RAST.CDS.2089 | -
CTPS1: CTP Synthase (NH3) | ATP + Ammonium + UTP => ADP + CTP + 2 proton + hydrogenphosphate | cytosol | 6.3.4.2 | ERR2221393.contigs.RAST.CDS.1318 | -
RNTR4: ribonucleoside-triphosphate reductase (UTP) | Reduced thioredoxin + UTP => dUTP + Water + Oxidized thioredoxin | cytosol | 1.17.4.2 | ERR2221393.contigs.RAST.CDS.2576 | -
NDPK6: Nucleoside-Diphosphate Kinase (ATP:dUDP) | ATP + dUDP <=> ADP + dUTP | cytosol | 2.7.4.6 | ERR2221393.contigs.RAST.CDS.2089 | -
NTD6: 5-Nucleotidase (dAMP) | dAMP(2-) + Water => 2-deoxyadenosine + hydrogenphosphate | cytosol | 3.1.3.5, 3.1.3.89 | ERR2221393.contigs.RAST.CDS.746 | -
NTD7: 5-Nucleotidase (AMP) | AMP + Water => Adenosine + hydrogenphosphate | cytosol | 3.1.3.5 | ERR2221393.contigs.RAST.CDS.746 | -
NTD8: 5-Nucleotidase (dGMP) | dGMP + Water => Deoxyguanosine + hydrogenphosphate | cytosol | 3.1.3.5, 3.1.3.89 | ERR2221393.contigs.RAST.CDS.746 | -
RNTR1: ribonucleoside-triphosphate reductase (ATP) | ATP + Reduced thioredoxin => dATP + Water + Oxidized thioredoxin | cytosol | 1.17.4.2 | ERR2221393.contigs.RAST.CDS.2576 | -
RNTR2: ribonucleoside-triphosphate reductase (GTP) | GTP + Reduced thioredoxin => dGTP + Water + Oxidized thioredoxin | cytosol | 1.17.4.2 | ERR2221393.contigs.RAST.CDS.2576 | -
URIDK1: uridylate kinase (UMP) | ATP + UMP => ADP + UDP | cytosol | 2.7.4.22 | - | -
CYTDK3: ITPcytidine 5-phosphotransferase | Cytidine + ITP(3-) => CMP + proton + IDP(3-) | cytosol | 2.7.4.14 | ERR2221393.contigs.RAST.CDS.2272 or ERR2221393.contigs.RAST.CDS.1702 | -
NDPK9: Nucleoside-Diphosphate Kinase (ATP:IDP) | ATP + IDP(3-) <=> ADP + ITP(3-) | cytosol | 2.7.4.6 | ERR2221393.contigs.RAST.CDS.2089 | -